One subsystem of AGORA2 Yersinia pseudotuberculosis PB1, a genome-scale metabolic model of Yersinia pseudotuberculosis PB1, version 2.01: 14 reactions and 27 genes.

1. L-Arogenate hydro-lyase, EC 4.2.1.51
   L-Arogenate + proton → Carbon dioxide + Water + L-phenylalanine  (cytosol)
   Genes: 502801.6.882_14.peg
   MetaNetX MNXR8552

2. Phenylalanine Transaminase, EC 2.6.1.1, 2.6.1.42, 2.6.1.5, 2.6.1.57, 2.6.1.58, 2.6.1.9
   2-Oxoglutarate + L-phenylalanine ⇌ L-glutamate + keto-phenylpyruvate  (cytosol)
   Genes: 502801.6.1665_21.peg or 502801.6.1801_20.peg or 502801.6.3920_21.peg or 502801.6.419_16.peg
   Rhea 25155; KEGG R00694; MetaNetX MNXR102631

3. L-Phenylalanine Carboxy-Lyase, EC 4.1.1.28, 4.1.1.53
   proton + L-phenylalanine → Carbon dioxide + 2-phenylethanamine  (cytosol)
   Genes: BZ16_RS03740 or (ppc or BZ16_RS18650)
   Rhea 19720; KEGG R00699; MetaNetX MNXR102650

4. L-Phenylalanine ammonia-lyase
   L-phenylalanine ⇌ trans-Cinnamate + Ammonium  (cytosol)
   Genes: hutH or BZ16_RS17440

5. 3-deoxy-D-arabino-heptulosonate 7-phosphate synthetase, EC 4.1.2.15
   D-Erythrose 4-phosphate + Water + Phosphoenolpyruvate → 2-Dehydro-3-deoxy-D-arabino-heptonate 7-phosphate + hydrogenphosphate  (cytosol)
   Genes: unknown genes and (BZ16_RS09040 or BZ16_RS01465 or BZ16_RS03350)
   MetaNetX MNXR1486

6. 3-dehydroquinate synthase, EC 4.2.3.4
   2-Dehydro-3-deoxy-D-arabino-heptonate 7-phosphate → 3-Dehydroquinate + hydrogenphosphate  (cytosol)
   Genes: aroB or BZ16_RS16795
   MetaNetX MNXR1594

7. 3-dehydroquinate dehydratase, irreversible, EC 4.2.1.10
   3-Dehydroquinate → 3-Dehydroshikimate + Water  (cytosol)
   Genes: BZ16_RS15870 or aroQ
   MetaNetX MNXR55233

8. shikimate dehydrogenase, EC 1.1.1.25
   3-Dehydroshikimate + proton + Nicotinamide adenine dinucleotide phosphate - reduced ⇌ Nicotinamide adenine dinucleotide phosphate + Shikimate  (cytosol)
   Genes: BZ16_RS16350 or WP_002215853.1 or BZ16_RS09735 or aroE
   MetaNetX MNXR55917

9. shikimate kinase, EC 2.7.1.71
   ATP + Shikimate → ADP + proton + Shikimate 5-phosphate  (cytosol)
   Genes: 502801.6.1030_3.peg or 502801.6.4269_1.peg
   MetaNetX MNXR4842

10. 3-phosphoshikimate 1-carboxyvinyltransferase, EC 2.5.1.19
   Phosphoenolpyruvate + Shikimate 5-phosphate ⇌ 5-O-(1-Carboxyvinyl)-3-phosphoshikimate + hydrogenphosphate  (cytosol)
   Genes: 502801.6.1641_6.peg
   MetaNetX MNXR4464

11. chorismate synthase, EC 4.2.3.5
   5-O-(1-Carboxyvinyl)-3-phosphoshikimate → chorismate + hydrogenphosphate  (cytosol)
   Genes: 502801.6.2972.peg
   MetaNetX MNXR1160

12. chorismate mutase, EC 5.4.99.5
   chorismate → Prephenate  (cytosol)
   Genes: 502801.6.942_10_23.peg or 502801.6.945_10_13.peg
   MetaNetX MNXR1159

13. L-arogenate:2-oxoglutarate aminotransferase, EC 2.6.1.57
   L-Arogenate + Oxaloacetate ⇌ L-aspartate + Prephenate  (cytosol)
   Genes: 502801.6.1665_21.peg or 502801.6.1801_20.peg or 502801.6.3920_21.peg or 502801.6.419_16.peg
   MetaNetX MNXR8691

14. prephenate dehydratase, EC 4.2.1.51
   proton + Prephenate → Carbon dioxide + Water + keto-phenylpyruvate  (cytosol)
   Genes: 502801.6.882_14.peg or 502801.6.945_10_13.peg
   MetaNetX MNXR4404

Subsystem: Phenylalanine metabolism